ZS_bin_23_pep (JianfengLiu1/Biohydrogen_GEMs_iMeta): PHAs Metabolism
Organism: an organism or community that the file does not name
4 reactions.
The model file names no subsystems; reactions are grouped by the subsystem or pathway that their identifiers have in BiGG, VMH, KEGG or MetaCyc, so a group may be only a fragment of its pathway.

reaction | equation | compartment | EC | gene rule | PMID
3 hydroxyacyl Coa dehydratase   3R  3 hydroxyhexanoyl CoA | (R)-Hydroxyhexanoyl-CoA ⇌ H2O + Trans-Hex-2-enoyl-CoA | cytosol | - | - | -
3 hydroxyacyl Coa dehydratase   3R  3 hydroxydecanoyl CoA | (R)-Hydroxydecanoyl-CoA ⇌ Trans-Dec-2-enoyl-CoA + H2O | cytosol | - | - | -
R hydroxy acyl CoA thioesterase  C100 | (R)-Hydroxydecanoyl-CoA + H2O → 3 hydroxydecanoic acid + CoA + H+ | cytosol | - | - | -
R hydroxy acyl CoA thioesterase  C60 | (R)-Hydroxyhexanoyl-CoA + H2O → 3 hydroxyhexanoic acid + CoA + H+ | cytosol | - | - | -